Butanoate metabolism in Clostridium paraputrificum AGR2156
Subsystem of AGORA2 Clostridium paraputrificum AGR2156, a genome-scale metabolic model of Clostridium paraputrificum AGR2156, version 2.01. It holds 7 reactions and 4 genes.

- crotonoyl-CoA(4-) + H+ + NADH -> Butanoyl-CoA + NAD+ in the cytosol. acyl-CoA dehydrogenase (butanoyl-CoA), encoded by g.208693.CDS.3340.
- crotonoyl-CoA(4-) + Oxidized ferredoxin + 2 H+ + 2 NADH <-> Butanoyl-CoA + Reduced ferredoxin + 2 NAD+ in the cytosol. Conversion of crotonoyl-CoA to butyryl-CoA by Bcd-Etf complex, no gene assigned.
- Butanoyl-CoA + phosphate <-> Butanoyl phosphate + CoA in the cytosol. Phosphate butyryltransferase (EC 2.3.1.19), encoded by g.208693.CDS.3467.
- ATP + Butyrate <-> ADP + Butanoyl phosphate in the cytosol. Butyrate kinase, reversible (EC 2.7.2.7), encoded by g.208693.CDS.3408.
- Reduced ferredoxin [cytosol] + NAD+ [cytosol] <-> Oxidized ferredoxin [cytosol] + H+ [extracellular space] + NADH [cytosol]. Ferredoxin:NAD oxidoreductase, generating a proton motive force (EC 1.18.1.3), no gene assigned.
- Acetoacetyl-CoA + H+ + NADPH -> (S)-3-hydroxybutanoyl-CoA(4-) + NADP+ in the cytosol. acetoacetyl-CoA reductase reversible, encoded by g.208693.CDS.3165 or g.208693.CDS.3165.
- (S)-3-hydroxybutanoyl-CoA(4-) <-> (R)-3-hydroxybutanoyl-CoA(4-) in the cytosol. (S)-3-Hydroxybutanoyl-coa[c] 3-epimerase (EC 5.1.2.3), no gene assigned.